# Cardiolipin Biosynthesis CL(i-12:0/a-15:0/i-16:0/20:0) (SMP0362971)

Organism: Homo sapiens
Category: Metabolite Pathway / Metabolic

## Summary
Cardiolipin (CL) is an important component of the inner mitochondrial membrane where it constitutes about 20% of the total lipid composition. It is essential for the optimal function of numerous enzymes that are involved in mitochondrial energy metabolism (Wikipedia). Cardiolipin biosynthesis occurs mainly in the mitochondria, but there also exists an alternative synthesis route for CDP-diacylglycerol that takes place in the endoplasmic reticulum. This second route may supplement this pathway. All membrane-localized enzymes are coloured dark green in the image. First, dihydroxyacetone phosphate (or glycerone phosphate) from glycolysis is used by the cytosolic enzyme glycerol-3-phosphate dehydrogenase [NAD(+)] to synthesize sn-glycerol 3-phosphate. Second, the mitochondrial outer membrane enzyme glycerol-3-phosphate acyltransferase esterifies an acyl-group to the sn-1 position of sn-glycerol 3-phosphate to form 1-acyl-sn-glycerol 3-phosphate (lysophosphatidic acid or LPA). Third, the enzyme 1-acyl-sn-glycerol-3-phosphate acyltransferase converts LPA into phosphatidic acid (PA or 1,2-diacyl-sn-glycerol 3-phosphate) by esterifying an acyl-group to the sn-2 position of the glycerol backbone. PA is then transferred to the inner mitochondrial membrane to continue cardiolipin synthesis. Fourth, magnesium-dependent phosphatidate cytidylyltransferase catalyzes the conversion of PA into CDP-diacylglycerol. Fifth, CDP-diacylglycerol--glycerol-3-phosphate 3-phosphatidyltransferase synthesizes phosphatidylglycerophosphate (PGP). Sixth, phosphatidylglycerophosphatase and protein-tyrosine phosphatase dephosphorylates PGP to form phosphatidylglycerol (PG). Last, cardiolipin synthase catalyzes the synthesis of cardiolipin by transferring a phosphatidyl group from a second CDP-diacylglycerol to PG. It requires a divalent metal cation cofactor.

## Reactions among these elements
1. Dihydroxyacetone phosphate + NADH => Glycerol 3-phosphate + NAD; catalysed by Glycerol-3-phosphate dehydrogenase [NAD(+)], cytoplasmic (GPD1)
2. Isododecanoyl-CoA + Glycerol 3-phosphate => Coenzyme A + LysoPA(i-12:0/0:0); catalysed by Glycerol-3-phosphate acyltransferase (GPAM)
3. LysoPA(i-12:0/0:0) + Anteisopentadecanoyl-CoA => PA(i-12:0/a-15:0) + Coenzyme A; catalysed by 1-Acyl-sn-glycerol-3-phosphate acyltransferase epsilon (AGPAT5)
4. Cytidine triphosphate + PA(i-12:0/a-15:0) => Pyrophosphate + CDP-DG(i-12:0/a-15:0); catalysed by Phosphatidate cytidylyltransferase 2 (CDS2)
5. CDP-DG(i-12:0/a-15:0) + Glycerol 3-phosphate => PGP(i-12:0/a-15:0) + Cytidine monophosphate; catalysed by CDP-diacylglycerol--glycerol-3-phosphate 3-phosphatidyltransferase, mitochondrial (PGS1)

## Proteins
Glycerol-3-phosphate dehydrogenase [NAD(+)], cytoplasmic (GPD1, P21695); 1-Acyl-sn-glycerol-3-phosphate acyltransferase epsilon (AGPAT5, Q9NUQ2); Phosphatidate cytidylyltransferase 2 (CDS2, O95674); CDP-diacylglycerol--glycerol-3-phosphate 3-phosphatidyltransferase, mitochondrial (PGS1, Q32NB8); Phosphatidylglycerophosphatase and protein-tyrosine phosphatase 1 (PTPMT1, Q8WUK0); Cardiolipin synthase (CRLS1, Q9UJA2); Glycerol-3-phosphate acyltransferase

## Genes in the diagram
GPAM

## Metabolites
Anteisopentadecanoyl-CoA; CDP-DG(i-12:0/a-15:0); Coenzyme A; Cytidine monophosphate; Cytidine triphosphate; Dihydroxyacetone phosphate; Glycerol 3-phosphate; Hydrogen Ion; Isododecanoyl-CoA; LysoPA(i-12:0/0:0); NAD; NADH; PA(i-12:0/a-15:0); PG(16:0/16:0); PGP(i-12:0/a-15:0); Phosphate; Pyrophosphate; Water

## References
PMID 16678169, PMID 21173190, PMID 22409430, PMID 18238778, PMID 16460752, PMID 24549054, PMID 7772607, PMID 14702039, PMID 17974005